De Novo Triacylglycerol Biosynthesis TG(18:0/24:1(15Z)/20:3(5Z,8Z,11Z)) (SMP0152374)

Organism: Bos taurus
Category: Metabolite Pathway / Metabolic
Propagated by homology from SMP0018565

Description
A triglyceride (TG, triacylglycerol, TAG, or triacylglyceride) is an ester derived from glycerol and three fatty acids. Triglycerides are the main constituents of body fat in humans and other animals, as well as vegetable fat. They are also present in the blood to enable the bidirectional transference of adipose fat and blood glucose from the liver, and are a major component of human skin oils. (Wikipedia) De novo biosynthesis of triglycerides is also known as the phosphatidic acid pathway, and it is mainly associated with the liver and adipose tissue. All membrane-localized enzymes are coloured dark green in the image. First, dihydroxyacetone phosphate (or glycerone phosphate) from glycolysis is used by the cytosolic enzyme glycerol-3-phosphate dehydrogenase [NAD(+)] to synthesize sn-glycerol 3-phosphate. Second, the mitochondrial outer membrane enzyme glycerol-3-phosphate acyltransferase esterifies an acyl-group to the sn-1 position of sn-glycerol 3-phosphate to form 1-acyl-sn-glycerol 3-phosphate (lysophosphatidic acid or LPA). The next three steps are localized to the endoplasmic reticulum membrane. The enzyme 1-acyl-sn-glycerol-3-phosphate acyltransferase converts LPA into phosphatidic acid (1,2-diacyl-sn-glycerol 3-phosphate) by esterifying an acyl-group to the sn-2 position of the glycerol backbone. Next, magnesium-dependent phosphatidate phosphatase catalyzes the conversion of phosphatidic acid into diacylglycerol. Last, the enzyme diacylglycerol O-acyltransferase synthesizes triacylglycerol from diacylglycerol and a fatty acyl-CoA.

Reactions among these elements
1. Dihydroxyacetone phosphate + NADH => Glycerol 3-phosphate + NAD; enzyme: Glycerol-3-phosphate dehydrogenase [NAD(+)], cytoplasmic (GPD1)
2. Stearoyl-CoA + Glycerol 3-phosphate => Coenzyme A + LysoPA(18:0/0:0); enzyme: Glycerol-3-phosphate acyltransferase (GNPAT), glycerol-3-phosphate acyltransferase
3. LysoPA(18:0/0:0) + Nervonoyl-CoA => Coenzyme A + PA(18:0/24:1(15Z)); enzyme: 1-Acyl-sn-glycerol-3-phosphate acyltransferase (AGPAT1)
4. PA(18:0/24:1(15Z)) + Water => DG(18:0/24:1(15Z)/0:0) + Phosphate; enzyme: Phosphatidate phosphatase
5. DG(18:0/24:1(15Z)/0:0) + Meadoyl-CoA => TG(18:0/24:1(15Z)/20:3(5Z,8Z,11Z)) + Coenzyme A; enzyme: Diacylglycerol O-acyltransferase

Proteins
Glycerol-3-phosphate dehydrogenase [NAD(+)], cytoplasmic (GPD1, Q5EA88)

Metabolites
Coenzyme A; DG(18:0/24:1(15Z)/0:0); Dihydroxyacetone phosphate; Glycerol 3-phosphate; Hydrogen Ion; LysoPA(18:0/0:0); Meadoyl-CoA; NAD; NADH; Nervonoyl-CoA; PA(18:0/24:1(15Z)); Phosphate; Stearoyl-CoA; TG(18:0/24:1(15Z)/20:3(5Z,8Z,11Z)); Water

References
PMID 16305752, PMID 16276094, PMID 11860120, PMID 19393038, PMID 11827942, PMID 12077321